One subsystem of B_fragilis_HM_711 (behzadk/ParaGEM), a genome-scale metabolic model of an organism or community that the file does not name: 9 reactions and 18 genes.
The model file names no subsystems; reactions are grouped by the subsystem or pathway that their identifiers have in BiGG, VMH, KEGG or MetaCyc, so a group may be only a fragment of its pathway.

- Cys-Gly + H2O → L-Cysteine + Glycine in the cytosol. Alanyl aminopeptidase (cys-gly) (EC 3.4.13.18), encoded by EIY92082_1 or EIY94274_1 or EIY94376_1.
- 2-Oxoglutarate + L-Cysteine ⇌ L-Glutamate + Mercaptopyruvate in the cytosol. Cysteine transaminase (EC 2.6.1.3), encoded by EIY91276_1.
- ATP + GTP + H2O + Sulfate → Adenosine 5'-phosphosulfate + GDP + Phosphate + Diphosphate in the cytosol. Sulfate adenyltransferase (EC 2.7.7.4), encoded by EIY89049_1 or (EIY96876_1 and EIY96877_1).
- Adenosine 5'-phosphosulfate + ATP → ADP + H+ + 3'-Phosphoadenylyl sulfate in the cytosol. Adenylyl-sulfate kinase (EC 2.7.1.25), encoded by EIY92393_1 or EIY96878_1.
- 3'-Phosphoadenylyl sulfate + Reduced thioredoxin → 2 H+ + Adenosine 3',5'-bisphosphate + Sulfite + Oxidized thioredoxin in the cytosol. Phosphoadenylyl-sulfate reductase (thioredoxin) (EC 1.8.4.8), encoded by EIY89886_1 or EIY98161_1.
- H2O + Adenosine 3',5'-bisphosphate → AMP + Phosphate in the cytosol. 3',5'-bisphosphate nucleotidase (EC 3.1.3.7), encoded by EIY94285_1 or EIY96880_1.
- 5 H+ + 3 NADPH + Sulfite → 3 H2O + Hydrogen sulfide + 3 NADP+ in the cytosol. Sulfite reductase  NADPH2 (EC 1.8.1.2), no gene assigned.
- O-Acetyl-L-serine + Hydrogen sulfide → Acetate + L-Cysteine + H+ in the cytosol. Cysteine synthase (EC 2.5.1.65), encoded by EIY91899_1 or EIY92814_1 or EIY95147_1.
- Acetyl-CoA + L-Serine ⇌ O-Acetyl-L-serine + CoA in the cytosol. Serine O-acetyltransferase (EC 2.3.1.30), encoded by EIY93221_1 or EIY96996_1.

Genes: EIY92393_1, EIY96878_1, EIY92082_1, EIY94274_1, EIY94376_1, EIY94285_1, EIY96880_1, EIY91899_1, EIY92814_1, EIY95147_1, EIY91276_1, EIY89886_1, EIY98161_1, EIY89049_1, EIY96876_1, EIY96877_1, EIY93221_1, EIY96996_1

Subsystem: Cysteine Metabolism